ProkkaHalomonasModel (EnuhBlaise/Halomonas-elongata-Genome-Scale-Model): Other Amino Acid Metabolism
Organism: an organism or community that the file does not name
4 reactions and 2 genes.
The model file names no subsystems; reactions are grouped by the subsystem or pathway that their identifiers have in BiGG, VMH, KEGG or MetaCyc, so a group may be only a fragment of its pathway.

1. Choline dehydrogenase (CHOLD), EC 1.1.1.1
   Choline + NAD+ → Betaine aldehyde + H+ + NADH  (cytosol)

2. D amino acid oxidase (DALAOX), EC 1.4.3.3
   D-Alanine + H2O + O2 → Hydrogen peroxide + Ammonium + Pyruvate  (cytosol)
   Genes: JKPJFFLP_00957

3. G glutamyltransferase (GTMLT), EC 2.3.2.2
   L-Alanine + Reduced glutathione → Cys-Gly + 5 L Glutamyl L alanine  (cytosol)
   Genes: JKPJFFLP_03535

4. NH4OH dissociation (NH4OHDs)
   H+ + Ammonium hydroxide ⇌ H2O + Ammonium  (cytosol)